One subsystem of Lactobacillus johnsonii strain 770_LJOH (Tjmoutinho/Lactobacillus), a genome-scale metabolic model of Lactobacillus johnsonii: 4 reactions and 3 genes.
The model file names no subsystems; reactions are grouped by the subsystem or pathway that their identifiers have in BiGG, VMH, KEGG or MetaCyc, so a group may be only a fragment of its pathway.

1. rxn04779, EC 3.5.4.-
   H2O + H+ + Cyromazine ⇌ NH3 + N-Cyclopropylammeline  (cytosol)
   Genes: 33959_._145_._peg_._1083

2. rxn04780, EC 3.5.4.-
   H2O + H+ + N-Cyclopropylammeline ⇌ NH3 + N-Cyclopropylammelide  (cytosol)
   Genes: 33959_._145_._peg_._1083

3. rxn04781, EC 3.5.4.-
   H2O + H+ + N-Cyclopropylammelide ⇌ Cyanuric acid + Cyclopropylamine  (cytosol)
   Genes: 33959_._145_._peg_._1083

4. biuret amidohydrolase, EC 3.5.1.84
   H2O + Biuret ⇌ NH3 + Allophanate  (cytosol)
   Genes: 33959_._145_._peg_._1467 or 33959_._145_._peg_._82

Subsystem: Atrazine degradation